modelPP_EST (edkerk/pcSecYeastSpecies): Reactions with no subsystem (part 105 of 129)
Organism: Komagataella phaffii GS115
18090 reactions and 849 genes.

reaction | equation | compartment | EC | gene rule | PMID
r_PAS_chr3_1025_peptide_translation | 1846 H2O + 923 ATP + 923 GTP + 17 L-Tyrosyl-tRNA(Tyr) + 16 L-Alanyl-tRNA(Ala) + 21 L-Arginyl-tRNA(Arg) + 17 L-Asparaginyl-tRNA(Asn) + 5 L-Cysteinyl-tRNA(Cys) + 26 L-Glutaminyl-tRNA(Gln) + 26 Glycyl-tRNA(Gly) + 11 L-Histidyl-tRNA(His) + 23 L-Isoleucyl-tRNA(Ile) + 54 L-Leucyl-tRNA(Leu) + 40 L-Lysine-tRNA (Lys) + 5 L-Methionyl-tRNA (Met) + 23 L-Phenylalanyl-tRNA(Phe) + 19 L-Prolyl-tRNA(Pro) + 33 L-Seryl-tRNA(Ser) + 22 L-Threonyl-tRNA(Thr) + 7 L-Tryptophanyl-tRNA(Trp) + 36 L-Valyl-tRNA(Val) + 28 L-Aspartyl-tRNA(Asp) + 32 L-Glutamyl-tRNA(Glu) → 1846 H+ + 1846 Phosphate + 923 ADP + 923 GDP + 17 tRNA(Tyr) + 16 tRNA(Ala) + 21 tRNA(Arg) + 17 tRNA(Asn) + 5 tRNA(Cys) + 26 tRNA(Gln) + 26 tRNA(Gly) + 11 tRNA(His) + 23 tRNA(Ile) + 54 tRNA(Leu) + 40 tRNA(Lys) + 5 tRNA(Met) + 23 tRNA(Phe) + 19 tRNA(Pro) + 33 tRNA(Ser) + 22 tRNA(Thr) + 7 tRNA(Trp) + 36 tRNA(Val) + 28 tRNA(Asp) + 32 tRNA (Glu) + PAS_chr3_1025_peptide | cytoplasm | - | - | -
r_PAS_chr3_1028_peptide_translation | 1522 H2O + 761 ATP + 761 GTP + 8 L-Tyrosyl-tRNA(Tyr) + 29 L-Alanyl-tRNA(Ala) + 13 L-Arginyl-tRNA(Arg) + 10 L-Asparaginyl-tRNA(Asn) + 15 L-Cysteinyl-tRNA(Cys) + 10 L-Glutaminyl-tRNA(Gln) + 45 Glycyl-tRNA(Gly) + 10 L-Histidyl-tRNA(His) + 28 L-Isoleucyl-tRNA(Ile) + 20 L-Leucyl-tRNA(Leu) + 27 L-Lysine-tRNA (Lys) + 7 L-Methionyl-tRNA (Met) + 16 L-Phenylalanyl-tRNA(Phe) + 10 L-Prolyl-tRNA(Pro) + 22 L-Seryl-tRNA(Ser) + 25 L-Threonyl-tRNA(Thr) + 4 L-Tryptophanyl-tRNA(Trp) + 36 L-Valyl-tRNA(Val) + 24 L-Aspartyl-tRNA(Asp) + 21 L-Glutamyl-tRNA(Glu) → 1522 H+ + 1522 Phosphate + 761 ADP + 761 GDP + 8 tRNA(Tyr) + 29 tRNA(Ala) + 13 tRNA(Arg) + 10 tRNA(Asn) + 15 tRNA(Cys) + 10 tRNA(Gln) + 45 tRNA(Gly) + 10 tRNA(His) + 28 tRNA(Ile) + 20 tRNA(Leu) + 27 tRNA(Lys) + 7 tRNA(Met) + 16 tRNA(Phe) + 10 tRNA(Pro) + 22 tRNA(Ser) + 25 tRNA(Thr) + 4 tRNA(Trp) + 36 tRNA(Val) + 24 tRNA(Asp) + 21 tRNA (Glu) + PAS_chr3_1028_peptide | cytoplasm | - | - | -
r_PAS_chr3_1031_peptide_translation | 1586 H2O + 793 ATP + 793 GTP + 3 L-Tyrosyl-tRNA(Tyr) + 23 L-Alanyl-tRNA(Ala) + 18 L-Arginyl-tRNA(Arg) + 26 L-Asparaginyl-tRNA(Asn) + 2 L-Cysteinyl-tRNA(Cys) + 11 L-Glutaminyl-tRNA(Gln) + 21 Glycyl-tRNA(Gly) + 13 L-Histidyl-tRNA(His) + 25 L-Isoleucyl-tRNA(Ile) + 34 L-Leucyl-tRNA(Leu) + 23 L-Lysine-tRNA (Lys) + 9 L-Methionyl-tRNA (Met) + 9 L-Phenylalanyl-tRNA(Phe) + 21 L-Prolyl-tRNA(Pro) + 33 L-Seryl-tRNA(Ser) + 24 L-Threonyl-tRNA(Thr) + 7 L-Tryptophanyl-tRNA(Trp) + 20 L-Valyl-tRNA(Val) + 34 L-Aspartyl-tRNA(Asp) + 40 L-Glutamyl-tRNA(Glu) → 1586 H+ + 1586 Phosphate + 793 ADP + 793 GDP + 3 tRNA(Tyr) + 23 tRNA(Ala) + 18 tRNA(Arg) + 26 tRNA(Asn) + 2 tRNA(Cys) + 11 tRNA(Gln) + 21 tRNA(Gly) + 13 tRNA(His) + 25 tRNA(Ile) + 34 tRNA(Leu) + 23 tRNA(Lys) + 9 tRNA(Met) + 9 tRNA(Phe) + 21 tRNA(Pro) + 33 tRNA(Ser) + 24 tRNA(Thr) + 7 tRNA(Trp) + 20 tRNA(Val) + 34 tRNA(Asp) + 40 tRNA (Glu) + PAS_chr3_1031_peptide | cytoplasm | - | - | -
r_PAS_chr3_1033_peptide_translation | 1506 H2O + 753 ATP + 753 GTP + 16 L-Tyrosyl-tRNA(Tyr) + 21 L-Alanyl-tRNA(Ala) + 18 L-Arginyl-tRNA(Arg) + 17 L-Asparaginyl-tRNA(Asn) + 5 L-Cysteinyl-tRNA(Cys) + 15 L-Glutaminyl-tRNA(Gln) + 31 Glycyl-tRNA(Gly) + 11 L-Histidyl-tRNA(His) + 11 L-Isoleucyl-tRNA(Ile) + 32 L-Leucyl-tRNA(Leu) + 20 L-Lysine-tRNA (Lys) + 4 L-Methionyl-tRNA (Met) + 27 L-Phenylalanyl-tRNA(Phe) + 22 L-Prolyl-tRNA(Pro) + 26 L-Seryl-tRNA(Ser) + 21 L-Threonyl-tRNA(Thr) + 5 L-Tryptophanyl-tRNA(Trp) + 27 L-Valyl-tRNA(Val) + 21 L-Aspartyl-tRNA(Asp) + 26 L-Glutamyl-tRNA(Glu) → 1506 H+ + 1506 Phosphate + 753 ADP + 753 GDP + 16 tRNA(Tyr) + 21 tRNA(Ala) + 18 tRNA(Arg) + 17 tRNA(Asn) + 5 tRNA(Cys) + 15 tRNA(Gln) + 31 tRNA(Gly) + 11 tRNA(His) + 11 tRNA(Ile) + 32 tRNA(Leu) + 20 tRNA(Lys) + 4 tRNA(Met) + 27 tRNA(Phe) + 22 tRNA(Pro) + 26 tRNA(Ser) + 21 tRNA(Thr) + 5 tRNA(Trp) + 27 tRNA(Val) + 21 tRNA(Asp) + 26 tRNA (Glu) + PAS_chr3_1033_peptide | cytoplasm | - | - | -
r_PAS_chr3_1037_peptide_translation | 650 H2O + 325 ATP + 325 GTP + 3 L-Tyrosyl-tRNA(Tyr) + 16 L-Alanyl-tRNA(Ala) + 7 L-Arginyl-tRNA(Arg) + 5 L-Asparaginyl-tRNA(Asn) + 2 L-Cysteinyl-tRNA(Cys) + 6 L-Glutaminyl-tRNA(Gln) + 13 Glycyl-tRNA(Gly) + 6 L-Histidyl-tRNA(His) + 13 L-Isoleucyl-tRNA(Ile) + 15 L-Leucyl-tRNA(Leu) + 11 L-Lysine-tRNA (Lys) + 6 L-Methionyl-tRNA (Met) + 5 L-Phenylalanyl-tRNA(Phe) + 6 L-Prolyl-tRNA(Pro) + 8 L-Seryl-tRNA(Ser) + 5 L-Threonyl-tRNA(Thr) + 2 L-Tryptophanyl-tRNA(Trp) + 13 L-Valyl-tRNA(Val) + 8 L-Aspartyl-tRNA(Asp) + 12 L-Glutamyl-tRNA(Glu) → 650 H+ + 650 Phosphate + 325 ADP + 325 GDP + 3 tRNA(Tyr) + 16 tRNA(Ala) + 7 tRNA(Arg) + 5 tRNA(Asn) + 2 tRNA(Cys) + 6 tRNA(Gln) + 13 tRNA(Gly) + 6 tRNA(His) + 13 tRNA(Ile) + 15 tRNA(Leu) + 11 tRNA(Lys) + 6 tRNA(Met) + 5 tRNA(Phe) + 6 tRNA(Pro) + 8 tRNA(Ser) + 5 tRNA(Thr) + 2 tRNA(Trp) + 13 tRNA(Val) + 8 tRNA(Asp) + 12 tRNA (Glu) + PAS_chr3_1037_peptide | cytoplasm | - | - | -
r_PAS_chr3_1040_peptide_translation | 646 H2O + 323 ATP + 323 GTP + 5 L-Tyrosyl-tRNA(Tyr) + 20 L-Alanyl-tRNA(Ala) + 4 L-Arginyl-tRNA(Arg) + 2 L-Asparaginyl-tRNA(Asn) + 6 L-Cysteinyl-tRNA(Cys) + 7 L-Glutaminyl-tRNA(Gln) + 21 Glycyl-tRNA(Gly) + 17 L-Isoleucyl-tRNA(Ile) + 21 L-Leucyl-tRNA(Leu) + 3 L-Lysine-tRNA (Lys) + 4 L-Methionyl-tRNA (Met) + 8 L-Phenylalanyl-tRNA(Phe) + 5 L-Prolyl-tRNA(Pro) + 11 L-Seryl-tRNA(Ser) + 7 L-Threonyl-tRNA(Thr) + 15 L-Valyl-tRNA(Val) + 4 L-Aspartyl-tRNA(Asp) + L-Glutamyl-tRNA(Glu) → 646 H+ + 646 Phosphate + 323 ADP + 323 GDP + 5 tRNA(Tyr) + 20 tRNA(Ala) + 4 tRNA(Arg) + 2 tRNA(Asn) + 6 tRNA(Cys) + 7 tRNA(Gln) + 21 tRNA(Gly) + 17 tRNA(Ile) + 21 tRNA(Leu) + 3 tRNA(Lys) + 4 tRNA(Met) + 8 tRNA(Phe) + 5 tRNA(Pro) + 11 tRNA(Ser) + 7 tRNA(Thr) + 15 tRNA(Val) + 4 tRNA(Asp) + tRNA (Glu) + PAS_chr3_1040_peptide | cytoplasm | - | - | -
r_PAS_chr3_1084_peptide_translation | 5662 H2O + 2831 ATP + 2831 GTP + 50 L-Tyrosyl-tRNA(Tyr) + 102 L-Alanyl-tRNA(Ala) + 59 L-Arginyl-tRNA(Arg) + 73 L-Asparaginyl-tRNA(Asn) + 9 L-Cysteinyl-tRNA(Cys) + 53 L-Glutaminyl-tRNA(Gln) + 94 Glycyl-tRNA(Gly) + 31 L-Histidyl-tRNA(His) + 68 L-Isoleucyl-tRNA(Ile) + 165 L-Leucyl-tRNA(Leu) + 85 L-Lysine-tRNA (Lys) + 26 L-Methionyl-tRNA (Met) + 57 L-Phenylalanyl-tRNA(Phe) + 56 L-Prolyl-tRNA(Pro) + 118 L-Seryl-tRNA(Ser) + 67 L-Threonyl-tRNA(Thr) + 16 L-Tryptophanyl-tRNA(Trp) + 100 L-Valyl-tRNA(Val) + 96 L-Aspartyl-tRNA(Asp) + 90 L-Glutamyl-tRNA(Glu) → 5662 H+ + 5662 Phosphate + 2831 ADP + 2831 GDP + 50 tRNA(Tyr) + 102 tRNA(Ala) + 59 tRNA(Arg) + 73 tRNA(Asn) + 9 tRNA(Cys) + 53 tRNA(Gln) + 94 tRNA(Gly) + 31 tRNA(His) + 68 tRNA(Ile) + 165 tRNA(Leu) + 85 tRNA(Lys) + 26 tRNA(Met) + 57 tRNA(Phe) + 56 tRNA(Pro) + 118 tRNA(Ser) + 67 tRNA(Thr) + 16 tRNA(Trp) + 100 tRNA(Val) + 96 tRNA(Asp) + 90 tRNA (Glu) + PAS_chr3_1084_peptide | cytoplasm | - | - | -
r_PAS_chr3_1088_peptide_translation | 2670 H2O + 1335 ATP + 1335 GTP + 25 L-Tyrosyl-tRNA(Tyr) + 28 L-Alanyl-tRNA(Ala) + 40 L-Arginyl-tRNA(Arg) + 31 L-Asparaginyl-tRNA(Asn) + 3 L-Cysteinyl-tRNA(Cys) + 24 L-Glutaminyl-tRNA(Gln) + 38 Glycyl-tRNA(Gly) + 13 L-Histidyl-tRNA(His) + 37 L-Isoleucyl-tRNA(Ile) + 74 L-Leucyl-tRNA(Leu) + 60 L-Lysine-tRNA (Lys) + 15 L-Methionyl-tRNA (Met) + 23 L-Phenylalanyl-tRNA(Phe) + 19 L-Prolyl-tRNA(Pro) + 49 L-Seryl-tRNA(Ser) + 44 L-Threonyl-tRNA(Thr) + 4 L-Tryptophanyl-tRNA(Trp) + 44 L-Valyl-tRNA(Val) + 37 L-Aspartyl-tRNA(Asp) + 59 L-Glutamyl-tRNA(Glu) → 2670 H+ + 2670 Phosphate + 1335 ADP + 1335 GDP + 25 tRNA(Tyr) + 28 tRNA(Ala) + 40 tRNA(Arg) + 31 tRNA(Asn) + 3 tRNA(Cys) + 24 tRNA(Gln) + 38 tRNA(Gly) + 13 tRNA(His) + 37 tRNA(Ile) + 74 tRNA(Leu) + 60 tRNA(Lys) + 15 tRNA(Met) + 23 tRNA(Phe) + 19 tRNA(Pro) + 49 tRNA(Ser) + 44 tRNA(Thr) + 4 tRNA(Trp) + 44 tRNA(Val) + 37 tRNA(Asp) + 59 tRNA (Glu) + PAS_chr3_1088_peptide | cytoplasm | - | - | -
r_PAS_chr3_1091_peptide_translation | 2350 H2O + 1175 ATP + 1175 GTP + 16 L-Tyrosyl-tRNA(Tyr) + 31 L-Alanyl-tRNA(Ala) + 30 L-Arginyl-tRNA(Arg) + 27 L-Asparaginyl-tRNA(Asn) + 7 L-Cysteinyl-tRNA(Cys) + 18 L-Glutaminyl-tRNA(Gln) + 29 Glycyl-tRNA(Gly) + 30 L-Histidyl-tRNA(His) + 33 L-Isoleucyl-tRNA(Ile) + 47 L-Leucyl-tRNA(Leu) + 48 L-Lysine-tRNA (Lys) + 13 L-Methionyl-tRNA (Met) + 23 L-Phenylalanyl-tRNA(Phe) + 33 L-Prolyl-tRNA(Pro) + 57 L-Seryl-tRNA(Ser) + 36 L-Threonyl-tRNA(Thr) + 3 L-Tryptophanyl-tRNA(Trp) + 32 L-Valyl-tRNA(Val) + 32 L-Aspartyl-tRNA(Asp) + 42 L-Glutamyl-tRNA(Glu) → 2350 H+ + 2350 Phosphate + 1175 ADP + 1175 GDP + 16 tRNA(Tyr) + 31 tRNA(Ala) + 30 tRNA(Arg) + 27 tRNA(Asn) + 7 tRNA(Cys) + 18 tRNA(Gln) + 29 tRNA(Gly) + 30 tRNA(His) + 33 tRNA(Ile) + 47 tRNA(Leu) + 48 tRNA(Lys) + 13 tRNA(Met) + 23 tRNA(Phe) + 33 tRNA(Pro) + 57 tRNA(Ser) + 36 tRNA(Thr) + 3 tRNA(Trp) + 32 tRNA(Val) + 32 tRNA(Asp) + 42 tRNA (Glu) + PAS_chr3_1091_peptide | cytoplasm | - | - | -
r_PAS_chr3_1093_peptide_translation | 3222 H2O + 1611 ATP + 1611 GTP + 30 L-Tyrosyl-tRNA(Tyr) + 48 L-Alanyl-tRNA(Ala) + 28 L-Arginyl-tRNA(Arg) + 33 L-Asparaginyl-tRNA(Asn) + 8 L-Cysteinyl-tRNA(Cys) + 34 L-Glutaminyl-tRNA(Gln) + 42 Glycyl-tRNA(Gly) + 23 L-Histidyl-tRNA(His) + 62 L-Isoleucyl-tRNA(Ile) + 89 L-Leucyl-tRNA(Leu) + 33 L-Lysine-tRNA (Lys) + 29 L-Methionyl-tRNA (Met) + 56 L-Phenylalanyl-tRNA(Phe) + 26 L-Prolyl-tRNA(Pro) + 68 L-Seryl-tRNA(Ser) + 38 L-Threonyl-tRNA(Thr) + 15 L-Tryptophanyl-tRNA(Trp) + 46 L-Valyl-tRNA(Val) + 40 L-Aspartyl-tRNA(Asp) + 57 L-Glutamyl-tRNA(Glu) → 3222 H+ + 3222 Phosphate + 1611 ADP + 1611 GDP + 30 tRNA(Tyr) + 48 tRNA(Ala) + 28 tRNA(Arg) + 33 tRNA(Asn) + 8 tRNA(Cys) + 34 tRNA(Gln) + 42 tRNA(Gly) + 23 tRNA(His) + 62 tRNA(Ile) + 89 tRNA(Leu) + 33 tRNA(Lys) + 29 tRNA(Met) + 56 tRNA(Phe) + 26 tRNA(Pro) + 68 tRNA(Ser) + 38 tRNA(Thr) + 15 tRNA(Trp) + 46 tRNA(Val) + 40 tRNA(Asp) + 57 tRNA (Glu) + PAS_chr3_1093_peptide | cytoplasm | - | - | -
r_PAS_chr3_1099_peptide_translation | 2258 H2O + 1129 ATP + 1129 GTP + 20 L-Tyrosyl-tRNA(Tyr) + 36 L-Alanyl-tRNA(Ala) + 25 L-Arginyl-tRNA(Arg) + 26 L-Asparaginyl-tRNA(Asn) + 5 L-Cysteinyl-tRNA(Cys) + 14 L-Glutaminyl-tRNA(Gln) + 46 Glycyl-tRNA(Gly) + 6 L-Histidyl-tRNA(His) + 54 L-Isoleucyl-tRNA(Ile) + 62 L-Leucyl-tRNA(Leu) + 14 L-Lysine-tRNA (Lys) + 14 L-Methionyl-tRNA (Met) + 29 L-Phenylalanyl-tRNA(Phe) + 27 L-Prolyl-tRNA(Pro) + 62 L-Seryl-tRNA(Ser) + 28 L-Threonyl-tRNA(Thr) + 11 L-Tryptophanyl-tRNA(Trp) + 42 L-Valyl-tRNA(Val) + 20 L-Aspartyl-tRNA(Asp) + 23 L-Glutamyl-tRNA(Glu) → 2258 H+ + 2258 Phosphate + 1129 ADP + 1129 GDP + 20 tRNA(Tyr) + 36 tRNA(Ala) + 25 tRNA(Arg) + 26 tRNA(Asn) + 5 tRNA(Cys) + 14 tRNA(Gln) + 46 tRNA(Gly) + 6 tRNA(His) + 54 tRNA(Ile) + 62 tRNA(Leu) + 14 tRNA(Lys) + 14 tRNA(Met) + 29 tRNA(Phe) + 27 tRNA(Pro) + 62 tRNA(Ser) + 28 tRNA(Thr) + 11 tRNA(Trp) + 42 tRNA(Val) + 20 tRNA(Asp) + 23 tRNA (Glu) + PAS_chr3_1099_peptide | cytoplasm | - | - | -
r_PAS_chr3_1110_peptide_translation | 1982 H2O + 991 ATP + 991 GTP + 13 L-Tyrosyl-tRNA(Tyr) + 17 L-Alanyl-tRNA(Ala) + 30 L-Arginyl-tRNA(Arg) + 30 L-Asparaginyl-tRNA(Asn) + 7 L-Cysteinyl-tRNA(Cys) + 24 L-Glutaminyl-tRNA(Gln) + 39 Glycyl-tRNA(Gly) + 13 L-Histidyl-tRNA(His) + 40 L-Isoleucyl-tRNA(Ile) + 60 L-Leucyl-tRNA(Leu) + 40 L-Lysine-tRNA (Lys) + 11 L-Methionyl-tRNA (Met) + 25 L-Phenylalanyl-tRNA(Phe) + 12 L-Prolyl-tRNA(Pro) + 29 L-Seryl-tRNA(Ser) + 24 L-Threonyl-tRNA(Thr) + 2 L-Tryptophanyl-tRNA(Trp) + 27 L-Valyl-tRNA(Val) + 25 L-Aspartyl-tRNA(Asp) + 27 L-Glutamyl-tRNA(Glu) → 1982 H+ + 1982 Phosphate + 991 ADP + 991 GDP + 13 tRNA(Tyr) + 17 tRNA(Ala) + 30 tRNA(Arg) + 30 tRNA(Asn) + 7 tRNA(Cys) + 24 tRNA(Gln) + 39 tRNA(Gly) + 13 tRNA(His) + 40 tRNA(Ile) + 60 tRNA(Leu) + 40 tRNA(Lys) + 11 tRNA(Met) + 25 tRNA(Phe) + 12 tRNA(Pro) + 29 tRNA(Ser) + 24 tRNA(Thr) + 2 tRNA(Trp) + 27 tRNA(Val) + 25 tRNA(Asp) + 27 tRNA (Glu) + PAS_chr3_1110_peptide | cytoplasm | - | - | -
r_PAS_chr3_1111_peptide_translation | 1074 H2O + 537 ATP + 537 GTP + 10 L-Tyrosyl-tRNA(Tyr) + 15 L-Alanyl-tRNA(Ala) + 17 L-Arginyl-tRNA(Arg) + 11 L-Asparaginyl-tRNA(Asn) + 15 L-Cysteinyl-tRNA(Cys) + 15 L-Glutaminyl-tRNA(Gln) + 12 Glycyl-tRNA(Gly) + 5 L-Histidyl-tRNA(His) + 14 L-Isoleucyl-tRNA(Ile) + 28 L-Leucyl-tRNA(Leu) + 19 L-Lysine-tRNA (Lys) + 10 L-Methionyl-tRNA (Met) + 6 L-Phenylalanyl-tRNA(Phe) + 14 L-Prolyl-tRNA(Pro) + 19 L-Seryl-tRNA(Ser) + 15 L-Threonyl-tRNA(Thr) + 4 L-Tryptophanyl-tRNA(Trp) + 12 L-Valyl-tRNA(Val) + 14 L-Aspartyl-tRNA(Asp) + 13 L-Glutamyl-tRNA(Glu) → 1074 H+ + 1074 Phosphate + 537 ADP + 537 GDP + 10 tRNA(Tyr) + 15 tRNA(Ala) + 17 tRNA(Arg) + 11 tRNA(Asn) + 15 tRNA(Cys) + 15 tRNA(Gln) + 12 tRNA(Gly) + 5 tRNA(His) + 14 tRNA(Ile) + 28 tRNA(Leu) + 19 tRNA(Lys) + 10 tRNA(Met) + 6 tRNA(Phe) + 14 tRNA(Pro) + 19 tRNA(Ser) + 15 tRNA(Thr) + 4 tRNA(Trp) + 12 tRNA(Val) + 14 tRNA(Asp) + 13 tRNA (Glu) + PAS_chr3_1111_peptide | cytoplasm | - | - | -
r_PAS_chr3_1115_peptide_translation | 1742 H2O + 871 ATP + 871 GTP + 13 L-Tyrosyl-tRNA(Tyr) + 18 L-Alanyl-tRNA(Ala) + 17 L-Arginyl-tRNA(Arg) + 19 L-Asparaginyl-tRNA(Asn) + 8 L-Cysteinyl-tRNA(Cys) + 23 L-Glutaminyl-tRNA(Gln) + 25 Glycyl-tRNA(Gly) + 13 L-Histidyl-tRNA(His) + 27 L-Isoleucyl-tRNA(Ile) + 40 L-Leucyl-tRNA(Leu) + 32 L-Lysine-tRNA (Lys) + 15 L-Methionyl-tRNA (Met) + 26 L-Phenylalanyl-tRNA(Phe) + 22 L-Prolyl-tRNA(Pro) + 27 L-Seryl-tRNA(Ser) + 15 L-Threonyl-tRNA(Thr) + 2 L-Tryptophanyl-tRNA(Trp) + 30 L-Valyl-tRNA(Val) + 27 L-Aspartyl-tRNA(Asp) + 36 L-Glutamyl-tRNA(Glu) → 1742 H+ + 1742 Phosphate + 871 ADP + 871 GDP + 13 tRNA(Tyr) + 18 tRNA(Ala) + 17 tRNA(Arg) + 19 tRNA(Asn) + 8 tRNA(Cys) + 23 tRNA(Gln) + 25 tRNA(Gly) + 13 tRNA(His) + 27 tRNA(Ile) + 40 tRNA(Leu) + 32 tRNA(Lys) + 15 tRNA(Met) + 26 tRNA(Phe) + 22 tRNA(Pro) + 27 tRNA(Ser) + 15 tRNA(Thr) + 2 tRNA(Trp) + 30 tRNA(Val) + 27 tRNA(Asp) + 36 tRNA (Glu) + PAS_chr3_1115_peptide | cytoplasm | - | - | -
r_PAS_chr3_1119_peptide_translation | 526 H2O + 263 ATP + 263 GTP + 6 L-Tyrosyl-tRNA(Tyr) + 8 L-Alanyl-tRNA(Ala) + 6 L-Arginyl-tRNA(Arg) + 6 L-Asparaginyl-tRNA(Asn) + 4 L-Glutaminyl-tRNA(Gln) + 2 Glycyl-tRNA(Gly) + L-Histidyl-tRNA(His) + 12 L-Isoleucyl-tRNA(Ile) + 13 L-Leucyl-tRNA(Leu) + 7 L-Lysine-tRNA (Lys) + 3 L-Methionyl-tRNA (Met) + 5 L-Phenylalanyl-tRNA(Phe) + 7 L-Prolyl-tRNA(Pro) + 16 L-Seryl-tRNA(Ser) + 9 L-Threonyl-tRNA(Thr) + L-Tryptophanyl-tRNA(Trp) + 6 L-Valyl-tRNA(Val) + 9 L-Aspartyl-tRNA(Asp) + 10 L-Glutamyl-tRNA(Glu) → 526 H+ + 526 Phosphate + 263 ADP + 263 GDP + 6 tRNA(Tyr) + 8 tRNA(Ala) + 6 tRNA(Arg) + 6 tRNA(Asn) + 4 tRNA(Gln) + 2 tRNA(Gly) + tRNA(His) + 12 tRNA(Ile) + 13 tRNA(Leu) + 7 tRNA(Lys) + 3 tRNA(Met) + 5 tRNA(Phe) + 7 tRNA(Pro) + 16 tRNA(Ser) + 9 tRNA(Thr) + tRNA(Trp) + 6 tRNA(Val) + 9 tRNA(Asp) + 10 tRNA (Glu) + PAS_chr3_1119_peptide | cytoplasm | - | - | -
r_PAS_chr3_1126_peptide_translation | 1002 H2O + 501 ATP + 501 GTP + 7 L-Tyrosyl-tRNA(Tyr) + 13 L-Alanyl-tRNA(Ala) + 12 L-Arginyl-tRNA(Arg) + 15 L-Asparaginyl-tRNA(Asn) + 3 L-Cysteinyl-tRNA(Cys) + 5 L-Glutaminyl-tRNA(Gln) + 11 Glycyl-tRNA(Gly) + 8 L-Histidyl-tRNA(His) + 16 L-Isoleucyl-tRNA(Ile) + 26 L-Leucyl-tRNA(Leu) + 18 L-Lysine-tRNA (Lys) + 5 L-Methionyl-tRNA (Met) + 10 L-Phenylalanyl-tRNA(Phe) + 12 L-Prolyl-tRNA(Pro) + 24 L-Seryl-tRNA(Ser) + 10 L-Threonyl-tRNA(Thr) + 3 L-Tryptophanyl-tRNA(Trp) + 21 L-Valyl-tRNA(Val) + 14 L-Aspartyl-tRNA(Asp) + 17 L-Glutamyl-tRNA(Glu) → 1002 H+ + 1002 Phosphate + 501 ADP + 501 GDP + 7 tRNA(Tyr) + 13 tRNA(Ala) + 12 tRNA(Arg) + 15 tRNA(Asn) + 3 tRNA(Cys) + 5 tRNA(Gln) + 11 tRNA(Gly) + 8 tRNA(His) + 16 tRNA(Ile) + 26 tRNA(Leu) + 18 tRNA(Lys) + 5 tRNA(Met) + 10 tRNA(Phe) + 12 tRNA(Pro) + 24 tRNA(Ser) + 10 tRNA(Thr) + 3 tRNA(Trp) + 21 tRNA(Val) + 14 tRNA(Asp) + 17 tRNA (Glu) + PAS_chr3_1126_peptide | cytoplasm | - | - | -
r_PAS_chr3_1127_peptide_translation | 4046 H2O + 2023 ATP + 2023 GTP + 33 L-Tyrosyl-tRNA(Tyr) + 35 L-Alanyl-tRNA(Ala) + 55 L-Arginyl-tRNA(Arg) + 54 L-Asparaginyl-tRNA(Asn) + 14 L-Cysteinyl-tRNA(Cys) + 43 L-Glutaminyl-tRNA(Gln) + 44 Glycyl-tRNA(Gly) + 16 L-Histidyl-tRNA(His) + 59 L-Isoleucyl-tRNA(Ile) + 110 L-Leucyl-tRNA(Leu) + 79 L-Lysine-tRNA (Lys) + 15 L-Methionyl-tRNA (Met) + 59 L-Phenylalanyl-tRNA(Phe) + 38 L-Prolyl-tRNA(Pro) + 93 L-Seryl-tRNA(Ser) + 68 L-Threonyl-tRNA(Thr) + 12 L-Tryptophanyl-tRNA(Trp) + 52 L-Valyl-tRNA(Val) + 66 L-Aspartyl-tRNA(Asp) + 66 L-Glutamyl-tRNA(Glu) → 4046 H+ + 4046 Phosphate + 2023 ADP + 2023 GDP + 33 tRNA(Tyr) + 35 tRNA(Ala) + 55 tRNA(Arg) + 54 tRNA(Asn) + 14 tRNA(Cys) + 43 tRNA(Gln) + 44 tRNA(Gly) + 16 tRNA(His) + 59 tRNA(Ile) + 110 tRNA(Leu) + 79 tRNA(Lys) + 15 tRNA(Met) + 59 tRNA(Phe) + 38 tRNA(Pro) + 93 tRNA(Ser) + 68 tRNA(Thr) + 12 tRNA(Trp) + 52 tRNA(Val) + 66 tRNA(Asp) + 66 tRNA (Glu) + PAS_chr3_1127_peptide | cytoplasm | - | - | -
r_PAS_chr3_1132_peptide_translation | 1742 H2O + 871 ATP + 871 GTP + 20 L-Tyrosyl-tRNA(Tyr) + 28 L-Alanyl-tRNA(Ala) + 20 L-Arginyl-tRNA(Arg) + 17 L-Asparaginyl-tRNA(Asn) + 9 L-Cysteinyl-tRNA(Cys) + 15 L-Glutaminyl-tRNA(Gln) + 24 Glycyl-tRNA(Gly) + 7 L-Histidyl-tRNA(His) + 32 L-Isoleucyl-tRNA(Ile) + 37 L-Leucyl-tRNA(Leu) + 28 L-Lysine-tRNA (Lys) + 10 L-Methionyl-tRNA (Met) + 26 L-Phenylalanyl-tRNA(Phe) + 28 L-Prolyl-tRNA(Pro) + 30 L-Seryl-tRNA(Ser) + 22 L-Threonyl-tRNA(Thr) + 5 L-Tryptophanyl-tRNA(Trp) + 28 L-Valyl-tRNA(Val) + 18 L-Aspartyl-tRNA(Asp) + 31 L-Glutamyl-tRNA(Glu) → 1742 H+ + 1742 Phosphate + 871 ADP + 871 GDP + 20 tRNA(Tyr) + 28 tRNA(Ala) + 20 tRNA(Arg) + 17 tRNA(Asn) + 9 tRNA(Cys) + 15 tRNA(Gln) + 24 tRNA(Gly) + 7 tRNA(His) + 32 tRNA(Ile) + 37 tRNA(Leu) + 28 tRNA(Lys) + 10 tRNA(Met) + 26 tRNA(Phe) + 28 tRNA(Pro) + 30 tRNA(Ser) + 22 tRNA(Thr) + 5 tRNA(Trp) + 28 tRNA(Val) + 18 tRNA(Asp) + 31 tRNA (Glu) + PAS_chr3_1132_peptide | cytoplasm | - | - | -
r_PAS_chr3_1133_peptide_translation | 2646 H2O + 1323 ATP + 1323 GTP + 26 L-Tyrosyl-tRNA(Tyr) + 32 L-Alanyl-tRNA(Ala) + 27 L-Arginyl-tRNA(Arg) + 39 L-Asparaginyl-tRNA(Asn) + 15 L-Cysteinyl-tRNA(Cys) + 28 L-Glutaminyl-tRNA(Gln) + 25 Glycyl-tRNA(Gly) + 12 L-Histidyl-tRNA(His) + 38 L-Isoleucyl-tRNA(Ile) + 55 L-Leucyl-tRNA(Leu) + 58 L-Lysine-tRNA (Lys) + 11 L-Methionyl-tRNA (Met) + 30 L-Phenylalanyl-tRNA(Phe) + 30 L-Prolyl-tRNA(Pro) + 69 L-Seryl-tRNA(Ser) + 37 L-Threonyl-tRNA(Thr) + 7 L-Tryptophanyl-tRNA(Trp) + 38 L-Valyl-tRNA(Val) + 26 L-Aspartyl-tRNA(Asp) + 58 L-Glutamyl-tRNA(Glu) → 2646 H+ + 2646 Phosphate + 1323 ADP + 1323 GDP + 26 tRNA(Tyr) + 32 tRNA(Ala) + 27 tRNA(Arg) + 39 tRNA(Asn) + 15 tRNA(Cys) + 28 tRNA(Gln) + 25 tRNA(Gly) + 12 tRNA(His) + 38 tRNA(Ile) + 55 tRNA(Leu) + 58 tRNA(Lys) + 11 tRNA(Met) + 30 tRNA(Phe) + 30 tRNA(Pro) + 69 tRNA(Ser) + 37 tRNA(Thr) + 7 tRNA(Trp) + 38 tRNA(Val) + 26 tRNA(Asp) + 58 tRNA (Glu) + PAS_chr3_1133_peptide | cytoplasm | - | - | -
r_PAS_chr3_1138_peptide_translation | 738 H2O + 369 ATP + 369 GTP + 3 L-Tyrosyl-tRNA(Tyr) + 17 L-Alanyl-tRNA(Ala) + 4 L-Arginyl-tRNA(Arg) + 3 L-Asparaginyl-tRNA(Asn) + L-Cysteinyl-tRNA(Cys) + 7 L-Glutaminyl-tRNA(Gln) + 17 Glycyl-tRNA(Gly) + 2 L-Histidyl-tRNA(His) + 13 L-Isoleucyl-tRNA(Ile) + 19 L-Leucyl-tRNA(Leu) + 13 L-Lysine-tRNA (Lys) + 5 L-Methionyl-tRNA (Met) + 16 L-Phenylalanyl-tRNA(Phe) + 10 L-Prolyl-tRNA(Pro) + 11 L-Seryl-tRNA(Ser) + 9 L-Threonyl-tRNA(Thr) + 13 L-Valyl-tRNA(Val) + 8 L-Aspartyl-tRNA(Asp) + 13 L-Glutamyl-tRNA(Glu) → 738 H+ + 738 Phosphate + 369 ADP + 369 GDP + 3 tRNA(Tyr) + 17 tRNA(Ala) + 4 tRNA(Arg) + 3 tRNA(Asn) + tRNA(Cys) + 7 tRNA(Gln) + 17 tRNA(Gly) + 2 tRNA(His) + 13 tRNA(Ile) + 19 tRNA(Leu) + 13 tRNA(Lys) + 5 tRNA(Met) + 16 tRNA(Phe) + 10 tRNA(Pro) + 11 tRNA(Ser) + 9 tRNA(Thr) + 13 tRNA(Val) + 8 tRNA(Asp) + 13 tRNA (Glu) + PAS_chr3_1138_peptide | cytoplasm | - | - | -
r_PAS_chr3_1142_peptide_translation | 1374 H2O + 687 ATP + 687 GTP + 18 L-Tyrosyl-tRNA(Tyr) + 16 L-Alanyl-tRNA(Ala) + 12 L-Arginyl-tRNA(Arg) + 14 L-Asparaginyl-tRNA(Asn) + 8 L-Cysteinyl-tRNA(Cys) + 20 L-Glutaminyl-tRNA(Gln) + 20 Glycyl-tRNA(Gly) + 5 L-Histidyl-tRNA(His) + 35 L-Isoleucyl-tRNA(Ile) + 34 L-Leucyl-tRNA(Leu) + 12 L-Lysine-tRNA (Lys) + 8 L-Methionyl-tRNA (Met) + 28 L-Phenylalanyl-tRNA(Phe) + 15 L-Prolyl-tRNA(Pro) + 32 L-Seryl-tRNA(Ser) + 14 L-Threonyl-tRNA(Thr) + 3 L-Tryptophanyl-tRNA(Trp) + 22 L-Valyl-tRNA(Val) + 13 L-Aspartyl-tRNA(Asp) + 14 L-Glutamyl-tRNA(Glu) → 1374 H+ + 1374 Phosphate + 687 ADP + 687 GDP + 18 tRNA(Tyr) + 16 tRNA(Ala) + 12 tRNA(Arg) + 14 tRNA(Asn) + 8 tRNA(Cys) + 20 tRNA(Gln) + 20 tRNA(Gly) + 5 tRNA(His) + 35 tRNA(Ile) + 34 tRNA(Leu) + 12 tRNA(Lys) + 8 tRNA(Met) + 28 tRNA(Phe) + 15 tRNA(Pro) + 32 tRNA(Ser) + 14 tRNA(Thr) + 3 tRNA(Trp) + 22 tRNA(Val) + 13 tRNA(Asp) + 14 tRNA (Glu) + PAS_chr3_1142_peptide | cytoplasm | - | - | -
r_PAS_chr3_1162_peptide_translation | 1618 H2O + 809 ATP + 809 GTP + 19 L-Tyrosyl-tRNA(Tyr) + 25 L-Alanyl-tRNA(Ala) + 22 L-Arginyl-tRNA(Arg) + 16 L-Asparaginyl-tRNA(Asn) + 7 L-Cysteinyl-tRNA(Cys) + 5 L-Glutaminyl-tRNA(Gln) + 23 Glycyl-tRNA(Gly) + 12 L-Histidyl-tRNA(His) + 17 L-Isoleucyl-tRNA(Ile) + 24 L-Leucyl-tRNA(Leu) + 27 L-Lysine-tRNA (Lys) + 11 L-Methionyl-tRNA (Met) + 33 L-Phenylalanyl-tRNA(Phe) + 15 L-Prolyl-tRNA(Pro) + 40 L-Seryl-tRNA(Ser) + 20 L-Threonyl-tRNA(Thr) + 12 L-Tryptophanyl-tRNA(Trp) + 19 L-Valyl-tRNA(Val) + 30 L-Aspartyl-tRNA(Asp) + 27 L-Glutamyl-tRNA(Glu) → 1618 H+ + 1618 Phosphate + 809 ADP + 809 GDP + 19 tRNA(Tyr) + 25 tRNA(Ala) + 22 tRNA(Arg) + 16 tRNA(Asn) + 7 tRNA(Cys) + 5 tRNA(Gln) + 23 tRNA(Gly) + 12 tRNA(His) + 17 tRNA(Ile) + 24 tRNA(Leu) + 27 tRNA(Lys) + 11 tRNA(Met) + 33 tRNA(Phe) + 15 tRNA(Pro) + 40 tRNA(Ser) + 20 tRNA(Thr) + 12 tRNA(Trp) + 19 tRNA(Val) + 30 tRNA(Asp) + 27 tRNA (Glu) + PAS_chr3_1162_peptide | cytoplasm | - | - | -
r_PAS_chr3_1188_peptide_translation | 1542 H2O + 771 ATP + 771 GTP + 19 L-Tyrosyl-tRNA(Tyr) + 25 L-Alanyl-tRNA(Ala) + 25 L-Arginyl-tRNA(Arg) + 22 L-Asparaginyl-tRNA(Asn) + 15 L-Glutaminyl-tRNA(Gln) + 27 Glycyl-tRNA(Gly) + 8 L-Histidyl-tRNA(His) + 27 L-Isoleucyl-tRNA(Ile) + 26 L-Leucyl-tRNA(Leu) + 24 L-Lysine-tRNA (Lys) + 5 L-Methionyl-tRNA (Met) + 25 L-Phenylalanyl-tRNA(Phe) + 16 L-Prolyl-tRNA(Pro) + 31 L-Seryl-tRNA(Ser) + 19 L-Threonyl-tRNA(Thr) + 31 L-Valyl-tRNA(Val) + 19 L-Aspartyl-tRNA(Asp) + 21 L-Glutamyl-tRNA(Glu) → 1542 H+ + 1542 Phosphate + 771 ADP + 771 GDP + 19 tRNA(Tyr) + 25 tRNA(Ala) + 25 tRNA(Arg) + 22 tRNA(Asn) + 15 tRNA(Gln) + 27 tRNA(Gly) + 8 tRNA(His) + 27 tRNA(Ile) + 26 tRNA(Leu) + 24 tRNA(Lys) + 5 tRNA(Met) + 25 tRNA(Phe) + 16 tRNA(Pro) + 31 tRNA(Ser) + 19 tRNA(Thr) + 31 tRNA(Val) + 19 tRNA(Asp) + 21 tRNA (Glu) + PAS_chr3_1188_peptide | cytoplasm | - | - | -
r_PAS_chr3_1192_peptide_translation | 1958 H2O + 979 ATP + 979 GTP + 17 L-Tyrosyl-tRNA(Tyr) + 32 L-Alanyl-tRNA(Ala) + 25 L-Arginyl-tRNA(Arg) + 16 L-Asparaginyl-tRNA(Asn) + 7 L-Cysteinyl-tRNA(Cys) + 17 L-Glutaminyl-tRNA(Gln) + 36 Glycyl-tRNA(Gly) + 9 L-Histidyl-tRNA(His) + 34 L-Isoleucyl-tRNA(Ile) + 44 L-Leucyl-tRNA(Leu) + 25 L-Lysine-tRNA (Lys) + 10 L-Methionyl-tRNA (Met) + 21 L-Phenylalanyl-tRNA(Phe) + 28 L-Prolyl-tRNA(Pro) + 34 L-Seryl-tRNA(Ser) + 31 L-Threonyl-tRNA(Thr) + 5 L-Tryptophanyl-tRNA(Trp) + 33 L-Valyl-tRNA(Val) + 32 L-Aspartyl-tRNA(Asp) + 33 L-Glutamyl-tRNA(Glu) → 1958 H+ + 1958 Phosphate + 979 ADP + 979 GDP + 17 tRNA(Tyr) + 32 tRNA(Ala) + 25 tRNA(Arg) + 16 tRNA(Asn) + 7 tRNA(Cys) + 17 tRNA(Gln) + 36 tRNA(Gly) + 9 tRNA(His) + 34 tRNA(Ile) + 44 tRNA(Leu) + 25 tRNA(Lys) + 10 tRNA(Met) + 21 tRNA(Phe) + 28 tRNA(Pro) + 34 tRNA(Ser) + 31 tRNA(Thr) + 5 tRNA(Trp) + 33 tRNA(Val) + 32 tRNA(Asp) + 33 tRNA (Glu) + PAS_chr3_1192_peptide | cytoplasm | - | - | -
r_PAS_chr3_1194_peptide_translation | 1842 H2O + 921 ATP + 921 GTP + 14 L-Tyrosyl-tRNA(Tyr) + 30 L-Alanyl-tRNA(Ala) + 16 L-Arginyl-tRNA(Arg) + 15 L-Asparaginyl-tRNA(Asn) + 6 L-Cysteinyl-tRNA(Cys) + 12 L-Glutaminyl-tRNA(Gln) + 27 Glycyl-tRNA(Gly) + 14 L-Histidyl-tRNA(His) + 33 L-Isoleucyl-tRNA(Ile) + 45 L-Leucyl-tRNA(Leu) + 34 L-Lysine-tRNA (Lys) + 13 L-Methionyl-tRNA (Met) + 24 L-Phenylalanyl-tRNA(Phe) + 26 L-Prolyl-tRNA(Pro) + 36 L-Seryl-tRNA(Ser) + 19 L-Threonyl-tRNA(Thr) + 9 L-Tryptophanyl-tRNA(Trp) + 30 L-Valyl-tRNA(Val) + 26 L-Aspartyl-tRNA(Asp) + 31 L-Glutamyl-tRNA(Glu) → 1842 H+ + 1842 Phosphate + 921 ADP + 921 GDP + 14 tRNA(Tyr) + 30 tRNA(Ala) + 16 tRNA(Arg) + 15 tRNA(Asn) + 6 tRNA(Cys) + 12 tRNA(Gln) + 27 tRNA(Gly) + 14 tRNA(His) + 33 tRNA(Ile) + 45 tRNA(Leu) + 34 tRNA(Lys) + 13 tRNA(Met) + 24 tRNA(Phe) + 26 tRNA(Pro) + 36 tRNA(Ser) + 19 tRNA(Thr) + 9 tRNA(Trp) + 30 tRNA(Val) + 26 tRNA(Asp) + 31 tRNA (Glu) + PAS_chr3_1194_peptide | cytoplasm | - | - | -
r_PAS_chr3_1197_peptide_translation | 890 H2O + 445 ATP + 445 GTP + 10 L-Tyrosyl-tRNA(Tyr) + 22 L-Alanyl-tRNA(Ala) + 8 L-Arginyl-tRNA(Arg) + 9 L-Asparaginyl-tRNA(Asn) + L-Cysteinyl-tRNA(Cys) + 8 L-Glutaminyl-tRNA(Gln) + 21 Glycyl-tRNA(Gly) + 3 L-Histidyl-tRNA(His) + 15 L-Isoleucyl-tRNA(Ile) + 19 L-Leucyl-tRNA(Leu) + 17 L-Lysine-tRNA (Lys) + 6 L-Methionyl-tRNA (Met) + 10 L-Phenylalanyl-tRNA(Phe) + 6 L-Prolyl-tRNA(Pro) + 14 L-Seryl-tRNA(Ser) + 14 L-Threonyl-tRNA(Thr) + 14 L-Valyl-tRNA(Val) + 10 L-Aspartyl-tRNA(Asp) + 15 L-Glutamyl-tRNA(Glu) → 890 H+ + 890 Phosphate + 445 ADP + 445 GDP + 10 tRNA(Tyr) + 22 tRNA(Ala) + 8 tRNA(Arg) + 9 tRNA(Asn) + tRNA(Cys) + 8 tRNA(Gln) + 21 tRNA(Gly) + 3 tRNA(His) + 15 tRNA(Ile) + 19 tRNA(Leu) + 17 tRNA(Lys) + 6 tRNA(Met) + 10 tRNA(Phe) + 6 tRNA(Pro) + 14 tRNA(Ser) + 14 tRNA(Thr) + 14 tRNA(Val) + 10 tRNA(Asp) + 15 tRNA (Glu) + PAS_chr3_1197_peptide | cytoplasm | - | - | -
r_PAS_chr3_1199_peptide_translation | 734 H2O + 367 ATP + 367 GTP + 8 L-Tyrosyl-tRNA(Tyr) + 8 L-Alanyl-tRNA(Ala) + 10 L-Arginyl-tRNA(Arg) + 8 L-Asparaginyl-tRNA(Asn) + 8 L-Glutaminyl-tRNA(Gln) + 14 Glycyl-tRNA(Gly) + 2 L-Histidyl-tRNA(His) + 8 L-Isoleucyl-tRNA(Ile) + 16 L-Leucyl-tRNA(Leu) + 16 L-Lysine-tRNA (Lys) + 4 L-Methionyl-tRNA (Met) + 5 L-Phenylalanyl-tRNA(Phe) + 16 L-Prolyl-tRNA(Pro) + 15 L-Seryl-tRNA(Ser) + 11 L-Threonyl-tRNA(Thr) + L-Tryptophanyl-tRNA(Trp) + 16 L-Valyl-tRNA(Val) + 8 L-Aspartyl-tRNA(Asp) + 9 L-Glutamyl-tRNA(Glu) → 734 H+ + 734 Phosphate + 367 ADP + 367 GDP + 8 tRNA(Tyr) + 8 tRNA(Ala) + 10 tRNA(Arg) + 8 tRNA(Asn) + 8 tRNA(Gln) + 14 tRNA(Gly) + 2 tRNA(His) + 8 tRNA(Ile) + 16 tRNA(Leu) + 16 tRNA(Lys) + 4 tRNA(Met) + 5 tRNA(Phe) + 16 tRNA(Pro) + 15 tRNA(Ser) + 11 tRNA(Thr) + tRNA(Trp) + 16 tRNA(Val) + 8 tRNA(Asp) + 9 tRNA (Glu) + PAS_chr3_1199_peptide | cytoplasm | - | - | -
r_PAS_chr3_1201_peptide_translation | 2214 H2O + 1107 ATP + 1107 GTP + 16 L-Tyrosyl-tRNA(Tyr) + 35 L-Alanyl-tRNA(Ala) + 13 L-Arginyl-tRNA(Arg) + 20 L-Asparaginyl-tRNA(Asn) + 9 L-Cysteinyl-tRNA(Cys) + 16 L-Glutaminyl-tRNA(Gln) + 45 Glycyl-tRNA(Gly) + 3 L-Histidyl-tRNA(His) + 54 L-Isoleucyl-tRNA(Ile) + 69 L-Leucyl-tRNA(Leu) + 26 L-Lysine-tRNA (Lys) + 15 L-Methionyl-tRNA (Met) + 35 L-Phenylalanyl-tRNA(Phe) + 23 L-Prolyl-tRNA(Pro) + 52 L-Seryl-tRNA(Ser) + 35 L-Threonyl-tRNA(Thr) + 6 L-Tryptophanyl-tRNA(Trp) + 49 L-Valyl-tRNA(Val) + 14 L-Aspartyl-tRNA(Asp) + 18 L-Glutamyl-tRNA(Glu) → 2214 H+ + 2214 Phosphate + 1107 ADP + 1107 GDP + 16 tRNA(Tyr) + 35 tRNA(Ala) + 13 tRNA(Arg) + 20 tRNA(Asn) + 9 tRNA(Cys) + 16 tRNA(Gln) + 45 tRNA(Gly) + 3 tRNA(His) + 54 tRNA(Ile) + 69 tRNA(Leu) + 26 tRNA(Lys) + 15 tRNA(Met) + 35 tRNA(Phe) + 23 tRNA(Pro) + 52 tRNA(Ser) + 35 tRNA(Thr) + 6 tRNA(Trp) + 49 tRNA(Val) + 14 tRNA(Asp) + 18 tRNA (Glu) + PAS_chr3_1201_peptide | cytoplasm | - | - | -
r_PAS_chr3_1236_peptide_translation | 794 H2O + 397 ATP + 397 GTP + 6 L-Tyrosyl-tRNA(Tyr) + 22 L-Alanyl-tRNA(Ala) + L-Arginyl-tRNA(Arg) + 10 L-Asparaginyl-tRNA(Asn) + 3 L-Cysteinyl-tRNA(Cys) + 2 L-Glutaminyl-tRNA(Gln) + 24 Glycyl-tRNA(Gly) + 21 L-Isoleucyl-tRNA(Ile) + 23 L-Leucyl-tRNA(Leu) + 6 L-Lysine-tRNA (Lys) + 5 L-Methionyl-tRNA (Met) + 14 L-Phenylalanyl-tRNA(Phe) + 3 L-Prolyl-tRNA(Pro) + 16 L-Seryl-tRNA(Ser) + 13 L-Threonyl-tRNA(Thr) + 3 L-Tryptophanyl-tRNA(Trp) + 17 L-Valyl-tRNA(Val) + 4 L-Aspartyl-tRNA(Asp) + 5 L-Glutamyl-tRNA(Glu) → 794 H+ + 794 Phosphate + 397 ADP + 397 GDP + 6 tRNA(Tyr) + 22 tRNA(Ala) + tRNA(Arg) + 10 tRNA(Asn) + 3 tRNA(Cys) + 2 tRNA(Gln) + 24 tRNA(Gly) + 21 tRNA(Ile) + 23 tRNA(Leu) + 6 tRNA(Lys) + 5 tRNA(Met) + 14 tRNA(Phe) + 3 tRNA(Pro) + 16 tRNA(Ser) + 13 tRNA(Thr) + 3 tRNA(Trp) + 17 tRNA(Val) + 4 tRNA(Asp) + 5 tRNA (Glu) + PAS_chr3_1236_peptide | cytoplasm | - | - | -
r_PAS_chr3_1250_peptide_translation | 1454 H2O + 727 ATP + 727 GTP + 14 L-Tyrosyl-tRNA(Tyr) + 23 L-Alanyl-tRNA(Ala) + 9 L-Arginyl-tRNA(Arg) + 18 L-Asparaginyl-tRNA(Asn) + 6 L-Cysteinyl-tRNA(Cys) + 16 L-Glutaminyl-tRNA(Gln) + 14 Glycyl-tRNA(Gly) + 8 L-Histidyl-tRNA(His) + 27 L-Isoleucyl-tRNA(Ile) + 40 L-Leucyl-tRNA(Leu) + 23 L-Lysine-tRNA (Lys) + 10 L-Methionyl-tRNA (Met) + 44 L-Phenylalanyl-tRNA(Phe) + 18 L-Prolyl-tRNA(Pro) + 30 L-Seryl-tRNA(Ser) + 14 L-Threonyl-tRNA(Thr) + 7 L-Tryptophanyl-tRNA(Trp) + 22 L-Valyl-tRNA(Val) + 10 L-Aspartyl-tRNA(Asp) + 10 L-Glutamyl-tRNA(Glu) → 1454 H+ + 1454 Phosphate + 727 ADP + 727 GDP + 14 tRNA(Tyr) + 23 tRNA(Ala) + 9 tRNA(Arg) + 18 tRNA(Asn) + 6 tRNA(Cys) + 16 tRNA(Gln) + 14 tRNA(Gly) + 8 tRNA(His) + 27 tRNA(Ile) + 40 tRNA(Leu) + 23 tRNA(Lys) + 10 tRNA(Met) + 44 tRNA(Phe) + 18 tRNA(Pro) + 30 tRNA(Ser) + 14 tRNA(Thr) + 7 tRNA(Trp) + 22 tRNA(Val) + 10 tRNA(Asp) + 10 tRNA (Glu) + PAS_chr3_1250_peptide | cytoplasm | - | - | -
r_PAS_chr3_1255_peptide_translation | 890 H2O + 445 ATP + 445 GTP + 6 L-Tyrosyl-tRNA(Tyr) + 11 L-Alanyl-tRNA(Ala) + 4 L-Arginyl-tRNA(Arg) + 14 L-Asparaginyl-tRNA(Asn) + 7 L-Cysteinyl-tRNA(Cys) + 6 L-Glutaminyl-tRNA(Gln) + 21 Glycyl-tRNA(Gly) + 4 L-Histidyl-tRNA(His) + 16 L-Isoleucyl-tRNA(Ile) + 20 L-Leucyl-tRNA(Leu) + 18 L-Lysine-tRNA (Lys) + 5 L-Methionyl-tRNA (Met) + 16 L-Phenylalanyl-tRNA(Phe) + 10 L-Prolyl-tRNA(Pro) + 11 L-Seryl-tRNA(Ser) + 16 L-Threonyl-tRNA(Thr) + 2 L-Tryptophanyl-tRNA(Trp) + 13 L-Valyl-tRNA(Val) + 9 L-Aspartyl-tRNA(Asp) + 13 L-Glutamyl-tRNA(Glu) → 890 H+ + 890 Phosphate + 445 ADP + 445 GDP + 6 tRNA(Tyr) + 11 tRNA(Ala) + 4 tRNA(Arg) + 14 tRNA(Asn) + 7 tRNA(Cys) + 6 tRNA(Gln) + 21 tRNA(Gly) + 4 tRNA(His) + 16 tRNA(Ile) + 20 tRNA(Leu) + 18 tRNA(Lys) + 5 tRNA(Met) + 16 tRNA(Phe) + 10 tRNA(Pro) + 11 tRNA(Ser) + 16 tRNA(Thr) + 2 tRNA(Trp) + 13 tRNA(Val) + 9 tRNA(Asp) + 13 tRNA (Glu) + PAS_chr3_1255_peptide | cytoplasm | - | - | -
r_PAS_chr4_0005_peptide_translation | 3182 H2O + 1591 ATP + 1591 GTP + 40 L-Tyrosyl-tRNA(Tyr) + 49 L-Alanyl-tRNA(Ala) + 27 L-Arginyl-tRNA(Arg) + 42 L-Asparaginyl-tRNA(Asn) + 7 L-Cysteinyl-tRNA(Cys) + 27 L-Glutaminyl-tRNA(Gln) + 51 Glycyl-tRNA(Gly) + 12 L-Histidyl-tRNA(His) + 64 L-Isoleucyl-tRNA(Ile) + 73 L-Leucyl-tRNA(Leu) + 31 L-Lysine-tRNA (Lys) + 14 L-Methionyl-tRNA (Met) + 67 L-Phenylalanyl-tRNA(Phe) + 41 L-Prolyl-tRNA(Pro) + 49 L-Seryl-tRNA(Ser) + 57 L-Threonyl-tRNA(Thr) + 28 L-Tryptophanyl-tRNA(Trp) + 60 L-Valyl-tRNA(Val) + 30 L-Aspartyl-tRNA(Asp) + 26 L-Glutamyl-tRNA(Glu) → 3182 H+ + 3182 Phosphate + 1591 ADP + 1591 GDP + 40 tRNA(Tyr) + 49 tRNA(Ala) + 27 tRNA(Arg) + 42 tRNA(Asn) + 7 tRNA(Cys) + 27 tRNA(Gln) + 51 tRNA(Gly) + 12 tRNA(His) + 64 tRNA(Ile) + 73 tRNA(Leu) + 31 tRNA(Lys) + 14 tRNA(Met) + 67 tRNA(Phe) + 41 tRNA(Pro) + 49 tRNA(Ser) + 57 tRNA(Thr) + 28 tRNA(Trp) + 60 tRNA(Val) + 30 tRNA(Asp) + 26 tRNA (Glu) + PAS_chr4_0005_peptide | cytoplasm | - | - | -
r_PAS_chr4_0008_peptide_translation | 2030 H2O + 1015 ATP + 1015 GTP + 12 L-Tyrosyl-tRNA(Tyr) + 25 L-Alanyl-tRNA(Ala) + 25 L-Arginyl-tRNA(Arg) + 23 L-Asparaginyl-tRNA(Asn) + 9 L-Cysteinyl-tRNA(Cys) + 18 L-Glutaminyl-tRNA(Gln) + 31 Glycyl-tRNA(Gly) + 12 L-Histidyl-tRNA(His) + 53 L-Isoleucyl-tRNA(Ile) + 41 L-Leucyl-tRNA(Leu) + 20 L-Lysine-tRNA (Lys) + 11 L-Methionyl-tRNA (Met) + 26 L-Phenylalanyl-tRNA(Phe) + 18 L-Prolyl-tRNA(Pro) + 37 L-Seryl-tRNA(Ser) + 32 L-Threonyl-tRNA(Thr) + 21 L-Tryptophanyl-tRNA(Trp) + 41 L-Valyl-tRNA(Val) + 24 L-Aspartyl-tRNA(Asp) + 28 L-Glutamyl-tRNA(Glu) → 2030 H+ + 2030 Phosphate + 1015 ADP + 1015 GDP + 12 tRNA(Tyr) + 25 tRNA(Ala) + 25 tRNA(Arg) + 23 tRNA(Asn) + 9 tRNA(Cys) + 18 tRNA(Gln) + 31 tRNA(Gly) + 12 tRNA(His) + 53 tRNA(Ile) + 41 tRNA(Leu) + 20 tRNA(Lys) + 11 tRNA(Met) + 26 tRNA(Phe) + 18 tRNA(Pro) + 37 tRNA(Ser) + 32 tRNA(Thr) + 21 tRNA(Trp) + 41 tRNA(Val) + 24 tRNA(Asp) + 28 tRNA (Glu) + PAS_chr4_0008_peptide | cytoplasm | - | - | -
r_PAS_chr4_0011_peptide_translation | 2198 H2O + 1099 ATP + 1099 GTP + 24 L-Tyrosyl-tRNA(Tyr) + 49 L-Alanyl-tRNA(Ala) + 17 L-Arginyl-tRNA(Arg) + 22 L-Asparaginyl-tRNA(Asn) + 12 L-Cysteinyl-tRNA(Cys) + 21 L-Glutaminyl-tRNA(Gln) + 44 Glycyl-tRNA(Gly) + 3 L-Histidyl-tRNA(His) + 46 L-Isoleucyl-tRNA(Ile) + 53 L-Leucyl-tRNA(Leu) + 28 L-Lysine-tRNA (Lys) + 15 L-Methionyl-tRNA (Met) + 43 L-Phenylalanyl-tRNA(Phe) + 17 L-Prolyl-tRNA(Pro) + 40 L-Seryl-tRNA(Ser) + 32 L-Threonyl-tRNA(Thr) + 8 L-Tryptophanyl-tRNA(Trp) + 35 L-Valyl-tRNA(Val) + 11 L-Aspartyl-tRNA(Asp) + 29 L-Glutamyl-tRNA(Glu) → 2198 H+ + 2198 Phosphate + 1099 ADP + 1099 GDP + 24 tRNA(Tyr) + 49 tRNA(Ala) + 17 tRNA(Arg) + 22 tRNA(Asn) + 12 tRNA(Cys) + 21 tRNA(Gln) + 44 tRNA(Gly) + 3 tRNA(His) + 46 tRNA(Ile) + 53 tRNA(Leu) + 28 tRNA(Lys) + 15 tRNA(Met) + 43 tRNA(Phe) + 17 tRNA(Pro) + 40 tRNA(Ser) + 32 tRNA(Thr) + 8 tRNA(Trp) + 35 tRNA(Val) + 11 tRNA(Asp) + 29 tRNA (Glu) + PAS_chr4_0011_peptide | cytoplasm | - | - | -
r_PAS_chr4_0018_peptide_translation | 446 H2O + 223 ATP + 223 GTP + 6 L-Tyrosyl-tRNA(Tyr) + 9 L-Alanyl-tRNA(Ala) + 4 L-Arginyl-tRNA(Arg) + 4 L-Asparaginyl-tRNA(Asn) + 2 L-Cysteinyl-tRNA(Cys) + 2 L-Glutaminyl-tRNA(Gln) + 13 Glycyl-tRNA(Gly) + 3 L-Histidyl-tRNA(His) + 2 L-Isoleucyl-tRNA(Ile) + 8 L-Leucyl-tRNA(Leu) + 16 L-Lysine-tRNA (Lys) + 4 L-Methionyl-tRNA (Met) + 3 L-Phenylalanyl-tRNA(Phe) + 6 L-Prolyl-tRNA(Pro) + 5 L-Seryl-tRNA(Ser) + 8 L-Threonyl-tRNA(Thr) + L-Tryptophanyl-tRNA(Trp) + 4 L-Valyl-tRNA(Val) + 4 L-Aspartyl-tRNA(Asp) + 7 L-Glutamyl-tRNA(Glu) → 446 H+ + 446 Phosphate + 223 ADP + 223 GDP + 6 tRNA(Tyr) + 9 tRNA(Ala) + 4 tRNA(Arg) + 4 tRNA(Asn) + 2 tRNA(Cys) + 2 tRNA(Gln) + 13 tRNA(Gly) + 3 tRNA(His) + 2 tRNA(Ile) + 8 tRNA(Leu) + 16 tRNA(Lys) + 4 tRNA(Met) + 3 tRNA(Phe) + 6 tRNA(Pro) + 5 tRNA(Ser) + 8 tRNA(Thr) + tRNA(Trp) + 4 tRNA(Val) + 4 tRNA(Asp) + 7 tRNA (Glu) + PAS_chr4_0018_peptide | cytoplasm | - | - | -
r_PAS_chr4_0021_peptide_translation | 2206 H2O + 1103 ATP + 1103 GTP + 18 L-Tyrosyl-tRNA(Tyr) + 27 L-Alanyl-tRNA(Ala) + 13 L-Arginyl-tRNA(Arg) + 21 L-Asparaginyl-tRNA(Asn) + 11 L-Cysteinyl-tRNA(Cys) + 14 L-Glutaminyl-tRNA(Gln) + 49 Glycyl-tRNA(Gly) + 11 L-Histidyl-tRNA(His) + 21 L-Isoleucyl-tRNA(Ile) + 58 L-Leucyl-tRNA(Leu) + 37 L-Lysine-tRNA (Lys) + 10 L-Methionyl-tRNA (Met) + 27 L-Phenylalanyl-tRNA(Phe) + 32 L-Prolyl-tRNA(Pro) + 54 L-Seryl-tRNA(Ser) + 36 L-Threonyl-tRNA(Thr) + 5 L-Tryptophanyl-tRNA(Trp) + 40 L-Valyl-tRNA(Val) + 28 L-Aspartyl-tRNA(Asp) + 39 L-Glutamyl-tRNA(Glu) → 2206 H+ + 2206 Phosphate + 1103 ADP + 1103 GDP + 18 tRNA(Tyr) + 27 tRNA(Ala) + 13 tRNA(Arg) + 21 tRNA(Asn) + 11 tRNA(Cys) + 14 tRNA(Gln) + 49 tRNA(Gly) + 11 tRNA(His) + 21 tRNA(Ile) + 58 tRNA(Leu) + 37 tRNA(Lys) + 10 tRNA(Met) + 27 tRNA(Phe) + 32 tRNA(Pro) + 54 tRNA(Ser) + 36 tRNA(Thr) + 5 tRNA(Trp) + 40 tRNA(Val) + 28 tRNA(Asp) + 39 tRNA (Glu) + PAS_chr4_0021_peptide | cytoplasm | - | - | -
r_PAS_chr4_0023_peptide_translation | 1194 H2O + 597 ATP + 597 GTP + 10 L-Tyrosyl-tRNA(Tyr) + 16 L-Alanyl-tRNA(Ala) + 12 L-Arginyl-tRNA(Arg) + 16 L-Asparaginyl-tRNA(Asn) + 4 L-Cysteinyl-tRNA(Cys) + 11 L-Glutaminyl-tRNA(Gln) + 18 Glycyl-tRNA(Gly) + 10 L-Histidyl-tRNA(His) + 21 L-Isoleucyl-tRNA(Ile) + 26 L-Leucyl-tRNA(Leu) + 18 L-Lysine-tRNA (Lys) + 3 L-Methionyl-tRNA (Met) + 14 L-Phenylalanyl-tRNA(Phe) + 9 L-Prolyl-tRNA(Pro) + 23 L-Seryl-tRNA(Ser) + 15 L-Threonyl-tRNA(Thr) + 2 L-Tryptophanyl-tRNA(Trp) + 30 L-Valyl-tRNA(Val) + 18 L-Aspartyl-tRNA(Asp) + 22 L-Glutamyl-tRNA(Glu) → 1194 H+ + 1194 Phosphate + 597 ADP + 597 GDP + 10 tRNA(Tyr) + 16 tRNA(Ala) + 12 tRNA(Arg) + 16 tRNA(Asn) + 4 tRNA(Cys) + 11 tRNA(Gln) + 18 tRNA(Gly) + 10 tRNA(His) + 21 tRNA(Ile) + 26 tRNA(Leu) + 18 tRNA(Lys) + 3 tRNA(Met) + 14 tRNA(Phe) + 9 tRNA(Pro) + 23 tRNA(Ser) + 15 tRNA(Thr) + 2 tRNA(Trp) + 30 tRNA(Val) + 18 tRNA(Asp) + 22 tRNA (Glu) + PAS_chr4_0023_peptide | cytoplasm | - | - | -
r_PAS_chr4_0043_peptide_translation | 2010 H2O + 1005 ATP + 1005 GTP + 16 L-Tyrosyl-tRNA(Tyr) + 48 L-Alanyl-tRNA(Ala) + 16 L-Arginyl-tRNA(Arg) + 33 L-Asparaginyl-tRNA(Asn) + 4 L-Cysteinyl-tRNA(Cys) + 11 L-Glutaminyl-tRNA(Gln) + 48 Glycyl-tRNA(Gly) + 8 L-Histidyl-tRNA(His) + 40 L-Isoleucyl-tRNA(Ile) + 39 L-Leucyl-tRNA(Leu) + 33 L-Lysine-tRNA (Lys) + 7 L-Methionyl-tRNA (Met) + 21 L-Phenylalanyl-tRNA(Phe) + 23 L-Prolyl-tRNA(Pro) + 20 L-Seryl-tRNA(Ser) + 31 L-Threonyl-tRNA(Thr) + 6 L-Tryptophanyl-tRNA(Trp) + 40 L-Valyl-tRNA(Val) + 25 L-Aspartyl-tRNA(Asp) + 33 L-Glutamyl-tRNA(Glu) → 2010 H+ + 2010 Phosphate + 1005 ADP + 1005 GDP + 16 tRNA(Tyr) + 48 tRNA(Ala) + 16 tRNA(Arg) + 33 tRNA(Asn) + 4 tRNA(Cys) + 11 tRNA(Gln) + 48 tRNA(Gly) + 8 tRNA(His) + 40 tRNA(Ile) + 39 tRNA(Leu) + 33 tRNA(Lys) + 7 tRNA(Met) + 21 tRNA(Phe) + 23 tRNA(Pro) + 20 tRNA(Ser) + 31 tRNA(Thr) + 6 tRNA(Trp) + 40 tRNA(Val) + 25 tRNA(Asp) + 33 tRNA (Glu) + PAS_chr4_0043_peptide | cytoplasm | - | - | -
r_PAS_chr4_0050_peptide_translation | 1134 H2O + 567 ATP + 567 GTP + 12 L-Tyrosyl-tRNA(Tyr) + 23 L-Alanyl-tRNA(Ala) + 16 L-Arginyl-tRNA(Arg) + 15 L-Asparaginyl-tRNA(Asn) + 2 L-Cysteinyl-tRNA(Cys) + 14 L-Glutaminyl-tRNA(Gln) + 8 Glycyl-tRNA(Gly) + 3 L-Histidyl-tRNA(His) + 18 L-Isoleucyl-tRNA(Ile) + 26 L-Leucyl-tRNA(Leu) + 20 L-Lysine-tRNA (Lys) + 5 L-Methionyl-tRNA (Met) + 12 L-Phenylalanyl-tRNA(Phe) + 16 L-Prolyl-tRNA(Pro) + 17 L-Seryl-tRNA(Ser) + 12 L-Threonyl-tRNA(Thr) + 2 L-Tryptophanyl-tRNA(Trp) + 19 L-Valyl-tRNA(Val) + 18 L-Aspartyl-tRNA(Asp) + 25 L-Glutamyl-tRNA(Glu) → 1134 H+ + 1134 Phosphate + 567 ADP + 567 GDP + 12 tRNA(Tyr) + 23 tRNA(Ala) + 16 tRNA(Arg) + 15 tRNA(Asn) + 2 tRNA(Cys) + 14 tRNA(Gln) + 8 tRNA(Gly) + 3 tRNA(His) + 18 tRNA(Ile) + 26 tRNA(Leu) + 20 tRNA(Lys) + 5 tRNA(Met) + 12 tRNA(Phe) + 16 tRNA(Pro) + 17 tRNA(Ser) + 12 tRNA(Thr) + 2 tRNA(Trp) + 19 tRNA(Val) + 18 tRNA(Asp) + 25 tRNA (Glu) + PAS_chr4_0050_peptide | cytoplasm | - | - | -